AGORA2 Salmonella enterica subsp enterica serovar Enteritidis str 629164 26: Plant polysaccharide degradation
Organism: Salmonella enterica subsp enterica serovar Enteritidis str 629164 26
3 reactions and 1 gene.

1. a-galactosidase (melibiose) (GALS3), EC 3.2.1.22
   H2O + Melibiose -> D-Galactose + D-glucose  (cytosol)
   Genes: SEEE6426_RS29455

2. a-galactosidase (stachyose) (STYSGH), EC 3.2.1.22
   H2O + Stachyose <-> D-Galactose + Raffinose  (cytosol)
   Genes: SEEE6426_RS29455

3. Raffinose galactohydrolase (RAFGH), EC 3.2.1.22
   H2O + Raffinose -> D-Galactose + Sucrose  (cytosol)
   Genes: SEEE6426_RS29455